L-ornithine biosynthesis I in an organism or community that the file does not name
Subsystem of GCA_002222615.2 (dienerlab/2026_strain_course), a genome-scale metabolic model of an organism or community that the file does not name. It holds 4 reactions and 4 genes.

1. N2-Acetyl-L-ornithine:2-oxoglutarate aminotransferase, EC 2.6.1.11
   2-Oxoglutarate + N-Acetylornithine <-> L-Glutamate + 2-Acetamido-5-oxopentanoate  (cytosol)
   Genes: CP022412_2_1117

2. Acetyl-CoA:L-glutamate N-acetyltransferase, EC 2.3.1.1
   L-Glutamate + Acetyl-CoA -> H+ + CoA + N-Acetyl-L-glutamate  (cytosol)
   Genes: CP022412_2_1085

3. ATP:N-acetyl-L-glutamate 5-phosphotransferase, EC 2.7.2.8
   ATP + N-Acetyl-L-glutamate <-> ADP + n-acetylglutamyl-phosphate  (cytosol)
   Genes: CP022412_2_899

4. N-acetyl-L-glutamate-5-semialdehyde:NADP+ 5-oxidoreductase (phosphrylating), EC 1.2.1.38
   Phosphate + NADP + 2-Acetamido-5-oxopentanoate <-> H+ + NADPH + n-acetylglutamyl-phosphate  (cytosol)
   Genes: CP022412_2_1118